A KEGG organism pathway
Organism: Pseudomonas sp. ATCC 13867 (Prokaryotes > Bacteria > other Gammaproteobacteria > Pseudomonas)
Genes are placed on KEGG's reference pathway by orthology. The organism may not use every step.

Reactions:
- D-Glucose 1-phosphate => UDP-glucose. UTP + D-Glucose 1-phosphate <=> Diphosphate + UDP-glucose (R00289, EC 2.7.7.9). Catalysed by UTP--glucose-1-phosphate uridylyltransferase: H681_13505.
- D-Glucose 1-phosphate <=> D-Glucose 6-phosphate (R08639, EC 5.4.2.2). Catalysed by phosphomannomutase / phosphoglucomutase: H681_24190.
- D-Glucose => D-Glucose 6-phosphate. ATP + D-Glucose <=> ADP + D-Glucose 6-phosphate (R00299, EC 2.7.1.2). Catalysed by glucokinase: glk (H681_16910).
- D-Glucose 6-phosphate <=> D-Fructose 6-phosphate (R00771, EC 5.3.1.9). Catalysed by glucose-6-phosphate isomerase: pgi (H681_20990).
- UDP-glucose + D-Glucose 6-phosphate => alpha,alpha'-Trehalose 6-phosphate. UDP-glucose + alpha-D-Glucose 6-phosphate <=> UDP + alpha,alpha'-Trehalose 6-phosphate (R02737, EC 2.4.1.15). Catalysed by trehalose 6-phosphate synthase: H681_14195.
- alpha,alpha'-Trehalose 6-phosphate => alpha,alpha-Trehalose. alpha,alpha'-Trehalose 6-phosphate + H2O <=> alpha,alpha-Trehalose + Orthophosphate (R02778, EC 3.1.3.12). Catalysed by trehalose 6-phosphate phosphatase: H681_14205.
- Cellobiose => D-Glucose. Cellobiose + H2O <=> 2 D-Glucose (R00306, EC 3.2.1.21). Catalysed by beta-glucosidase: H681_16930.
- Cellodextrin => Cellobiose + D-Glucose. Cellodextrin + (n-2) H2O <=> (n-2) D-Glucose + Cellobiose (R02887, EC 3.2.1.21). Catalysed by beta-glucosidase: H681_16930.
- beta-D-Glucoside => D-Glucose. beta-D-Glucoside + H2O <=> D-Glucose + ROH (R03527, EC 3.2.1.21). Catalysed by beta-glucosidase: H681_16930.

This pathway is Starch and sucrose metabolism - Pseudomonas sp. ATCC 13867.
KEGG pathway pdr00500
Class: Metabolism > Carbohydrate metabolism
